Pathway: Vancomycin resistance - Bacillus sp. RZ2MS9
KEGG pathway bacr01502
Organism: Bacillus sp. RZ2MS9 (Prokaryotes > Bacteria > Bacilli > Bacillus)
Genes are placed on KEGG's reference pathway by orthology. The organism may not use every step.
Only part of this genome's gene assignments is listed here.
Class: Human Diseases > Drug resistance: antimicrobial

Vancomycin (VCM) is a glycopeptide antibiotic agent that inhibits the synthesis of peptidolgycan in the production of bacterial cell walls. It is active in most Gram-positive bacteria and acts by binding to the D-Ala-D-Ala C-terminus of pentapeptide, thus blocking the addition of subunits to the peptidoglycan backbone. The resistance to VCM was first described among enterococci in the late 1980s in Europe. Subsequently, vancomycin-resistant enteococci (VRE) have been observed in many countries. The genes encoding resistance are carried on plasmids that can tranfer themselves from cell to cell and on tranponsons that can jump from plamids to the chromosome. Up to now, at least six resistance operon types are characterized, namely VanA, VanB, VanC, VanD, VanE and VanG. The VanA and VanB operons are detected on plasmids or in the chromosome, whereas the rest are found in the chromosome. In addition, Streptomyces, which is non-pathogenic, non-glycopeptide-producing actinomycete, also shows high-level resistance to VCM. In Streptomyces, novel genes (vanK and vanJ) are characterized with no counterparts found in the resistance clusters of pathogenic bacteria. The expression of vancomycin resistance pathway is induced by the VanS-VanR two component system, and D-Ala-D-Lac or D-Ala-D-Ser dipsipeptides are formed in place of D-Ala-D-Ala dipeptide. Thus, VCM cannot bind to pentadepsipeptide[D-Lac] or pentadepsipeptide[D-Ser]. The D-Ala-D-Lac variation shows high levels of resistance to VCM, especially in VanA type, wheras the D-Ala-D-Ser variation shows low levels of resistance. The modified pepidoglycan can interact with cross-linking enzymes (PBPs), thus cell wall is successfully formed.

Genes:
* murF (BHV55_01325): UDP-N-acetylmuramoyl-tripeptide--D-alanyl-D-alanine ligase [K01929; EC 6.3.2.10]
